One subsystem of p-thermo_repair (HaijiaoShi/BIM), a genome-scale metabolic model of an organism or community that the file does not name: 44 reactions and 42 genes.

1. Isocitrate:NADP+ oxidoreductase (decarboxylating), EC 1.1.1.42
   Isocitrate + NADP+ <=> 2-Oxoglutarate + CO2 + NADPH  (cytosol)
   Genes: RTMO02228

2. 2-oxoglutarate:ferredoxin oxidoreductase (decarboxylating), EC 1.2.7.3
   2-Oxoglutarate + CoA + 2 Oxidized => CO2 + 2 Reduced + H+ + Succinyl-CoA  (cytosol)
   Genes: RTMO05986
   Note: NAME: 2-oxoglutarate:ferredoxin oxidoreductase (decarboxylating)

3. Succinate:CoA ligase (ADP-forming), EC 6.2.1.5
   ATP + CoA + Succinate <=> ADP + Orthophosphate + Succinyl-CoA  (cytosol)
   Genes: RTMO04156 or RTMO04574

4. (R)-Methylmalonyl-CoA CoA-carbonylmutase, EC 5.4.99.2
   5 H+ + Succinyl-CoA => L-Methylmalonyl-CoA  (cytosol)
   Genes: RTMO04208 or RTMO03806 or RTMO01135

5. Methylmalonyl-CoA epimerase, EC 5.1.99.1
   4 H+ + (S)-2-Methyl-3-oxopropanoyl-CoA <=> L-Methylmalonyl-CoA  (cytosol)
   Genes: RTMO01130

6. Pyruvate:carbon-dioxide ligase (ADP-forming), EC 6.4.1.1
   ATP + HCO3- + Pyruvate => ADP + H+ + Oxaloacetate + Orthophosphate  (cytosol)
   Genes: RTMO00810

7. (S)-malate:NAD+ oxidoreductase, EC 1.1.1.37, 1.1.1.299
   (S)-Malate + NAD+ <=> H+ + NADH + Oxaloacetate  (cytosol)
   Genes: RTMO02227

8. succinate:quinone oxidoreductase, EC 1.3.5.1
   Menaquinone + Succinate <=> Fumarate + Menaquinol  (cytosol)
   Genes: RTMO04978 or RTMO04977 or RTMO04976

9. (S)-malate hydro-lyase (fumarate-forming), EC 4.2.1.2
   Fumarate + H2O <=> (S)-Malate  (cytosol)
   Genes: RTMO00614

10. acetyl-CoA:propanoyl-CoA 2-C-acetyltransferase, EC 2.3.1.9, 2.3.1.16
   2-Methylacetoacetyl-CoA + CoA => Acetyl-CoA + Propanoyl-CoA  (cytosol)
   Genes: RTMO00176 or RTMO02611 or RTMO02305 or RTMO03780 or RTMO01628

11. acetyl-CoA:phosphate acetyltransferase, EC 2.3.1.8
   Acetyl-CoA + H+ + Orthophosphate => Acetyl phosphate + CoA  (cytosol)
   Genes: RTMO04839

12. ATP:acetate phosphotransferase, EC 2.7.2.15, 2.7.2.1
   Acetyl phosphate + ADP => Acetate + ATP + H+  (cytosol)
   Genes: RTMO00945

13. Acetate:CoA ligase (AMP-forming), EC 6.2.1.1
   Acetate + ATP + CoA => Acetyl-CoA + AMP + Pyrophosphate  (cytosol)
   Genes: RTMO00940 or RTMO01624 or RTMO02405 or RTMO02238

14. Acetyl-CoA:acetyl-CoA C-acetyltransferase, EC 2.3.1.9
   2 Acetyl-CoA + H+ <=> Acetoacetyl-CoA + CoA  (cytosol)
   Genes: RTMO01628 or RTMO00176

15. (S)-3-Hydroxybutanoyl-CoA:NAD+ oxidoreductase, EC 1.1.1.35
   (S)-3-Hydroxybutanoyl-CoA + NAD+ <=> Acetoacetyl-CoA + H+ + NADH  (cytosol)
   Genes: RTMO02306

16. acetyl-CoA:carbon-dioxide ligase (ADP-forming), EC 6.4.1.2
   Acetyl-CoA + ATP + HCO3- => ADP + Malonyl-CoA + Orthophosphate  (cytosol)
   Genes: RTMO00015 or RTMO02432 or RTMO02431

17. 3-oxopropanoate:NADP+ oxidoreductase (CoA-malonylating), EC 1.2.1.75
   Malonyl-CoA + NADPH => CoA + 3-Oxopropanoate + NADP+  (cytosol)
   Genes: RTMO01648 or RTMO01382

18. butanoyl-CoA:acetyl-CoA C-butanoyltransferase, EC 2.3.1.9, 2.3.1.16
   Acetyl-CoA + Butanoyl-CoA <=> 3-Oxohexanoyl-CoA + CoA  (cytosol)
   Genes: RTMO02611 or RTMO00176 or RTMO02305 or RTMO01628 or RTMO03780

19. (S)-hydroxyhexanoyl-CoA:NAD+ oxidoreductase, EC 1.1.1.35, 1.1.1.211
   (S)-Hydroxyhexanoyl-CoA + NAD+ <=> 3-Oxohexanoyl-CoA + H+ + NADH  (cytosol)
   Genes: RTMO02306

20. propanoyl-CoA:carbon-dioxide ligase (ADP-forming), EC 6.4.1.3
   ATP + HCO3- + Propanoyl-CoA => ADP + H+ + (S)-2-Methyl-3-oxopropanoyl-CoA + Orthophosphate  (cytosol)
   Genes: RTMO03335 or RTMO03340

21. Formate:tetrahydrofolate ligase (ADP-forming), EC 6.3.4.3
   ATP + Formate + Tetrahydrofolate => 10-Formyltetrahydrofolate + ADP + Orthophosphate  (cytosol)
   Genes: RTMO02130

22. 5,10-Methenyltetrahydrofolate 5-hydrolase (decyclizing), EC 3.5.4.9, 1.5.1.15
   H2O + 5,10-Methenyltetrahydrofolate <=> 10-Formyltetrahydrofolate + H+  (cytosol)
   Genes: RTMO01996

23. 5,10-methylenetetrahydrofolate:NADP+ oxidoreductase, EC 1.5.1.5
   5,10-Methylenetetrahydrofolate + NADP+ <=> 5,10-Methenyltetrahydrofolate + NADPH  (cytosol)
   Genes: RTMO01996

24. 5-methyltetrahydrofolate:NADP+ oxidoreductase, EC 1.5.1.20
   H+ + 5,10-Methylenetetrahydrofolate + NADPH => 5-Methyltetrahydrofolate + NADP+  (cytosol)
   Genes: RTMO02786

25. ATP:propanoate adenylyltransferase, EC 6.2.1.1, 6.2.1.17
   ATP + 2 H+ + Propanoate => Propionyladenylate + Pyrophosphate  (cytosol)
   Genes: RTMO00940 or RTMO01624 or RTMO02405 or RTMO02238

26. Propionyladenylate:CoA propionyltransferase, EC 6.2.1.1, 6.2.1.17
   CoA + Propionyladenylate => AMP + H+ + Propanoyl-CoA  (cytosol)
   Genes: RTMO02238 or RTMO00940 or RTMO02405 or RTMO01624

27. isocitrate hydro-lyase (cis-aconitate-forming), EC 4.2.1.3
   Isocitrate <=> cis-Aconitate + H2O  (cytosol)
   Genes: RTMO03752

28. citrate hydro-lyase (cis-aconitate-forming), EC 4.2.1.3
   cis-Aconitate + H2O <=> Citrate  (cytosol)
   Genes: RTMO03752

29. (S)-3-Hydroxydodecanoyl-CoA hydro-lyase, EC 4.2.1.17, 4.2.1.74
   (S)-3-Hydroxydodecanoyl-CoA <=> H2O + 2-trans-Dodecenoyl-CoA  (cytosol)
   Genes: RTMO02614 or RTMO02615 or RTMO02306 or RTMO01440

30. (2S,3S)-3-Hydroxy-2-methylbutanoyl-CoA hydro-liase, EC 4.2.1.17
   (2S,3S)-3-Hydroxy-2-methylbutanoyl-CoA => 2-Methylbut-2-enoyl-CoA + H2O  (cytosol)
   Genes: RTMO02614 or RTMO02615 or RTMO02306 or RTMO01440

31. (S)-3-Hydroxyhexadecanoyl-CoA:NAD+ oxidoreductase, EC 1.1.1.35, 1.1.1.211
   (S)-3-Hydroxyhexadecanoyl-CoA + NAD+ <=> 3-Oxopalmitoyl-CoA + H+ + NADH  (cytosol)
   Genes: RTMO02306

32. (S)-3-Hydroxyhexadecanoyl-CoA hydro-lyase, EC 4.2.1.17, 4.2.1.74
   (S)-3-Hydroxyhexadecanoyl-CoA <=> H2O + trans-Hexadec-2-enoyl-CoA  (cytosol)
   Genes: RTMO01440 or RTMO02306 or RTMO02614 or RTMO02615

33. (S)-3-Hydroxytetradecanoyl-CoA:NAD+ oxidoreductase, EC 1.1.1.35, 1.1.1.211
   (S)-3-Hydroxytetradecanoyl-CoA + NAD+ <=> 3-Oxotetradecanoyl-CoA + H+ + NADH  (cytosol)
   Genes: RTMO02306

34. (S)-3-Hydroxytetradecanoyl-CoA hydro-lyase, EC 4.2.1.17, 4.2.1.74
   (S)-3-Hydroxytetradecanoyl-CoA <=> H2O + trans-Tetradec-2-enoyl-CoA  (cytosol)
   Genes: RTMO02614 or RTMO01440 or RTMO02306 or RTMO02615

35. (S)-3-hydroxydodecanoyl-CoA:NAD+ oxidoreductase, EC 1.1.1.35, 1.1.1.211
   (S)-3-Hydroxydodecanoyl-CoA + NAD+ <=> 3-Oxododecanoyl-CoA + H+ + NADH  (cytosol)
   Genes: RTMO02306

36. (S)-hydroxydecanoyl-CoA:NAD+ oxidoreductase, EC 1.1.1.35, 1.1.1.211
   (S)-Hydroxydecanoyl-CoA + NAD+ <=> 3-Oxodecanoyl-CoA + H+ + NADH  (cytosol)
   Genes: RTMO02306

37. (S)-Hydroxydecanoyl-CoA hydro-lyase, EC 4.2.1.17, 4.2.1.74
   (S)-Hydroxydecanoyl-CoA + 3 H+ <=> trans-Dec-2-enoyl-CoA + H2O  (cytosol)
   Genes: RTMO02306 or RTMO01440 or RTMO02614 or RTMO02615

38. (S)-hydroxyoctanoyl-CoA:NAD+ oxidoreductase, EC 1.1.1.35, 1.1.1.211
   (S)-Hydroxyoctanoyl-CoA + NAD+ <=> 3-Oxooctanoyl-CoA + H+ + NADH  (cytosol)
   Genes: RTMO02306

39. (S)-Hydroxyoctanoyl-CoA hydro-lyase, EC 4.2.1.17, 4.2.1.74
   (S)-Hydroxyoctanoyl-CoA <=> H2O + trans-Oct-2-enoyl-CoA  (cytosol)
   Genes: RTMO02614 or RTMO02306 or RTMO02615 or RTMO01440

40. (S)-Hydroxyhexanoyl-CoA hydro-lyase, EC 4.2.1.17, 4.2.1.74
   (S)-Hydroxyhexanoyl-CoA <=> H2O + trans-Hex-2-enoyl-CoA  (cytosol)
   Genes: RTMO01440 or RTMO02614 or RTMO02306 or RTMO02615

41. 5-methyltetrahydrofolate:NAD+ oxidoreductase, EC 1.5.1.20
   H+ + 5,10-Methylenetetrahydrofolate + NADH => 5-Methyltetrahydrofolate + NAD+  (cytosol)
   Genes: RTMO02786

42. (S)-3-hydroxybutanoyl-CoA hydro-lyase, EC 4.2.1.17
   (S)-3-Hydroxybutanoyl-CoA <=> Crotonoyl-CoA + H2O  (cytosol)
   Genes: RTMO05997
   Note: NAME: (S)-3-hydroxybutanoyl-CoA hydro-lyase

43. enoyl-CoA hydratase, EC 4.2.1.17
   Crotonoyl-CoA + H2O + 3 H+ => 3-Hydroxybutanoyl-CoA  (cytosol)
   Genes: RTMO02614 or RTMO01440 or RTMO02615 or RTMO02306

44. Succinate dehydrogenase, EC 1.3.5.1
   FADH2 [cytosol] + 2 H+ [extracellular space] + Menaquinone [cytosol] => FAD [cytosol] + 2 H+ [cytosol] + Menaquinol [cytosol]
   Genes: RTMO06046

Genes: RTMO04839, RTMO00940, RTMO01624, RTMO02405, RTMO02238, RTMO01628, RTMO00176, RTMO02228, RTMO00945, RTMO02227, RTMO00810, RTMO04156, RTMO04574, RTMO04978, RTMO04977, RTMO04976, RTMO01648, RTMO01382, RTMO00015, RTMO02432, RTMO02431, RTMO04208, RTMO03806, RTMO01135, RTMO02611, RTMO02305, RTMO03780, RTMO02130, RTMO00614, RTMO01996, RTMO02786, RTMO03752, RTMO03335, RTMO03340, RTMO02306, RTMO01130, RTMO02614, RTMO02615, RTMO01440, RTMO05986, RTMO05997, RTMO06046

Subsystem: 00720 - Carbon fixation pathways in prokaryotes